One subsystem of Lactobacillus salivarius strain DSM 20492 (Tjmoutinho/Lactobacillus), a genome-scale metabolic model of Ligilactobacillus salivarius: 3 reactions and 2 genes.
The model file names no subsystems; reactions are grouped by the subsystem or pathway that their identifiers have in BiGG, VMH, KEGG or MetaCyc, so a group may be only a fragment of its pathway.

- H2O + LacCer <-> Galactose + Glucocerebroside in the cytosol. beta-D-Galactosyl-1,4-beta-D-glucosylceramide galactohydrolase (EC 3.2.1.23), encoded by 1624__SBML_DOT;SBML_DOT__peg_._949.
- H2O + LacCer <-> beta D-Galactose + Glucocerebroside in the cytosol. beta-D-Galactosyl-1,4-beta-D-glucosylceramide galactohydrolase (EC 3.2.1.23), encoded by 1624__SBML_DOT;SBML_DOT__peg_._949.
- Neu5Ac + Cerebroside <-> H2O + GM4 in the cytosol. Acylneuraminyl hydrolase (EC 3.2.1.18), encoded by 1624__SBML_DOT;SBML_DOT__peg_._438.

Genes: 1624__SBML_DOT;SBML_DOT__peg_._949, 1624__SBML_DOT;SBML_DOT__peg_._438

Subsystem: Sphingolipid metabolism